# Porphyrin metabolism - Chlamydia trachomatis L2c
KEGG pathway cto00860
Organism: Chlamydia trachomatis L2c (Prokaryotes > Bacteria > Chlamydiota > Chlamydia)
The steps and any description are KEGG's general ones. This genome's genes are matched to them by orthology.
Class: Metabolism > Metabolism of cofactors and vitamins

Porphyrins are a group of chemical compounds with the backbone ring structure consisting of four linked pyrrole units. Metal complexes of porphyrins, as well as those of corrinoids with the one-carbon shorter ring structure, play important biological roles. They include iron-containing heme, magnesium-containing chlorophyll, nickel-containing coenzyme F430 and cobalt-containing cobamide (such as vitamin B12 coenzyme) as shown in this map.

## Heme biosynthesis, plants and bacteria, glutamate => heme (module M00121, partly present)
1) L-Glutamate => L-Glutamyl-tRNA(Glu). tRNA(Glu) + L-Glutamate + ATP <=> L-Glutamyl-tRNA(Glu) + Diphosphate + AMP (R05578, EC 6.1.1.17). Catalysed by glutamyl-tRNA synthetase: gltX (CTL2C_52).
2) L-Glutamyl-tRNA(Glu) => (S)-4-Amino-5-oxopentanoate. L-Glutamyl-tRNA(Glu) + NADPH + H+ <=> (S)-4-Amino-5-oxopentanoate + tRNA(Glu) + NADP+ (R04109, EC 1.2.1.70). Catalysed by glutamyl-tRNA reductase: CTL2C_204.
3) (S)-4-Amino-5-oxopentanoate => 5-Aminolevulinate. 5-Aminolevulinate <=> (S)-4-Amino-5-oxopentanoate (R02272, EC 5.4.3.8). Catalysed by glutamate-1-semialdehyde 2,1-aminomutase: hemL (CTL2C_803).
4) 5-Aminolevulinate => Porphobilinogen. Reaction R00036. No gene is listed for this step.
5) Porphobilinogen => Hydroxymethylbilane. 4 Porphobilinogen + H2O <=> Hydroxymethylbilane + 4 Ammonia (R00084, EC 2.5.1.61). Catalysed by hydroxymethylbilane synthase: CTL2C_406.
6) Hydroxymethylbilane => Uroporphyrinogen III. Hydroxymethylbilane <=> Uroporphyrinogen III + H2O (R03165, EC 4.2.1.75). Catalysed by uroporphyrinogen-III synthase: CTL2C_866.
7) Uroporphyrinogen III => Coproporphyrinogen III. Uroporphyrinogen III <=> Coproporphyrinogen III + 4 CO2 (R03197, EC 4.1.1.37). Catalysed by uroporphyrinogen decarboxylase: hemE (CTL2C_106).
8) Coproporphyrinogen III => Protoporphyrinogen IX. Coproporphyrinogen III + 2 S-Adenosyl-L-methionine <=> Protoporphyrinogen IX + 2 CO2 + 2 L-Methionine + 2 5'-Deoxyadenosine (R06895, EC 1.3.98.3). Catalysed by oxygen-independent coproporphyrinogen III oxidase: hemN (CTL2C_962).
9) Protoporphyrinogen IX => Protoporphyrin. Protoporphyrinogen IX + 3 Oxygen <=> Protoporphyrin + 3 Hydrogen peroxide (R03222, EC 1.3.3.4). Catalysed by protoporphyrinogen/coproporphyrinogen III oxidase: hemG (CTL2C_460).
10) Protoporphyrin => Heme. Protoporphyrin + Fe2+ <=> Heme + 2 H+ (R00310, EC 4.98.1.1). Catalysed by protoporphyrin/coproporphyrin ferrochelatase: hemH (CTL2C_946).

## Heme biosynthesis, bacteria, glutamyl-tRNA => coproporphyrin III => heme (module M00926, partly present)
1) L-Glutamyl-tRNA(Glu) => (S)-4-Amino-5-oxopentanoate. Reaction R04109 (CTL2C_204), as in step 2 of module M00121.
2) (S)-4-Amino-5-oxopentanoate => 5-Aminolevulinate. Reaction R02272 (hemL), as in step 3 of module M00121.
3) 5-Aminolevulinate => Porphobilinogen. Reaction R00036. No gene is listed for this step.
4) Porphobilinogen => Hydroxymethylbilane. Reaction R00084 (CTL2C_406), as in step 5 of module M00121.
5) Hydroxymethylbilane => Uroporphyrinogen III. Reaction R03165 (CTL2C_866), as in step 6 of module M00121.
6) Uroporphyrinogen III => Coproporphyrinogen III. Reaction R03197 (hemE), as in step 7 of module M00121.
7) Coproporphyrinogen III => Coproporphyrin III. Coproporphyrinogen III + 3 Oxygen <=> Coproporphyrin III + 3 Hydrogen peroxide (R04178, EC 1.3.3.15). Catalysed by protoporphyrinogen/coproporphyrinogen III oxidase: hemG.
8) Coproporphyrin III => Fe-coproporphyrin III. Fe-coproporphyrin III + 2 H+ <=> Coproporphyrin III + Fe2+ (R11329, EC 4.99.1.9). Catalysed by protoporphyrin/coproporphyrin ferrochelatase: hemH.
9) Fe-coproporphyrin III => Heme. Reaction R11522. No gene is listed for this step.

## Further reactions
- Uroporphyrinogen I => Coproporphyrinogen I. Uroporphyrinogen I <=> Coproporphyrinogen I + 4 CO2 (R04972, EC 4.1.1.37). Catalysed by uroporphyrinogen decarboxylase: hemE.
